Organism: Homo sapiens
Category: Metabolite Pathway / Metabolic

Reactions:
1. NADH + Dihydroxyacetone phosphate + Hydrogen Ion => NAD + Glycerol 3-phosphate; enzyme: Glycerol-3-phosphate dehydrogenase [NAD(+)], cytoplasmic (GPD1)
2. Decanoyl-CoA + Glycerol 3-phosphate => Coenzyme A + LPA(10:0/0:0); enzyme: Glycerol-3-phosphate acyltransferase 1, mitochondrial (GPAM)
3. Lauroyl-CoA + LPA(10:0/0:0) => Coenzyme A + PA(10:0/12:0); enzyme: 1-acyl-sn-glycerol-3-phosphate acyltransferase alpha (AGPAT1)
4. PA(10:0/12:0) + Water => DG(10:0/12:0/0:0) + Phosphate; enzyme: Phosphatidate phosphatase LPIN1 (LPIN1)
5. Stearoyl-CoA + DG(10:0/12:0/0:0) => Coenzyme A + TG(10:0/12:0/18:0); enzyme: Diacylglycerol O-acyltransferase 1 (DGAT1)

Linked pathways:
Glycolysis via Dihydroxyacetone phosphate

Proteins:
Glycerol-3-phosphate acyltransferase 1, mitochondrial (GPAM, Q9HCL2); Glycerol-3-phosphate dehydrogenase [NAD(+)], cytoplasmic (GPD1, P21695); 1-acyl-sn-glycerol-3-phosphate acyltransferase alpha (AGPAT1, Q99943); Diacylglycerol O-acyltransferase 1 (DGAT1, O75907); Phosphatidate phosphatase LPIN1 (LPIN1, Q14693)

Metabolites:
Coenzyme A; DG(10:0/12:0/0:0); Decanoyl-CoA; Dihydroxyacetone phosphate; Glycerol 3-phosphate; Hydrogen Ion; LPA(10:0/0:0); Lauroyl-CoA; NAD; NADH; PA(10:0/12:0); Phosphate; Stearoyl-CoA; TG(10:0/12:0/18:0); Water

Description:
A triglyceride (TG, triacylglycerol, TAG, or triacylglyceride) is an ester derived from glycerol and three fatty acids. Triglycerides are the main constituents of body fat in humans and other animals, as well as vegetable fat. They are also present in the blood to enable the bidirectional transference of adipose fat and blood glucose from the liver, and are a major component of human skin oils. (Wikipedia) De novo biosynthesis of triglycerides is also known as the phosphatidic acid pathway, and it is mainly associated with the liver and adipose tissue. All membrane-localized enzymes are coloured dark green in the image. First, dihydroxyacetone phosphate (or glycerone phosphate) from glycolysis is used by the cytosolic enzyme glycerol-3-phosphate dehydrogenase [NAD(+)] to synthesize sn-glycerol 3-phosphate. Second, the mitochondrial outer membrane enzyme glycerol-3-phosphate acyltransferase esterifies an acyl-group to the sn-1 position of sn-glycerol 3-phosphate to form 1-acyl-sn-glycerol 3-phosphate (lysophosphatidic acid or LPA). The next three steps are localized to the endoplasmic reticulum membrane. The enzyme 1-acyl-sn-glycerol-3-phosphate acyltransferase converts LPA into phosphatidic acid (1,2-diacyl-sn-glycerol 3-phosphate) by esterifying an acyl-group to the sn-2 position of the glycerol backbone. Next, magnesium-dependent phosphatidate phosphatase catalyzes the conversion of phosphatidic acid into diacylglycerol. Last, the enzyme diacylglycerol O-acyltransferase synthesizes triacylglycerol from diacylglycerol and a fatty acyl-CoA.

References:
PMID 18238778, PMID 21873652, PMID 16214399, PMID 8944226, PMID 24549054, PMID 7772607, PMID 14702039, PMID 17974005

Pathway: De Novo Triacylglycerol Biosynthesis TG(10:0/12:0/18:0) (SMP0026905, PW027780)